Sphingolipid metabolism in Homo sapiens
Subsystem of blankName (saracardoso/Metabolic_Models), a genome-scale metabolic model of Homo sapiens. It holds 120 reactions and 134 genes.

- H+ + palmitoyl-CoA + serine -> 3-dehydrosphinganine + CO2 + CoA in the cytosol. MAR00738 (EC 2.3.1.50), encoded by SPTLC1 and SPTLC2 and SPTLC3. PMID 17023427, 9363775, 17331073, 11242114, 10722674, 12704216, 1317856.
- 3-dehydrosphinganine + H+ + NADPH -> NADP+ + sphinganine in the cytosol. MAR00741 (EC 1.1.1.102), encoded by KDSR. PMID 15328338, 1317856.
- ATP + sphinganine -> ADP + H+ + sphinganine-1-phosphate in the cytosol. MAR00744 (EC 2.7.1.91), encoded by SPHK2 or DBP or SPHK1. PMID 10947957, 10751414, 10802064, 11410609, 2061324.
- H2O + sphinganine-1-phosphate -> Pi + sphinganine in the cytosol. MAR00746 (EC 3.1.3.4), encoded by PLPP1 or LPIN2 or LPIN3 or LPIN1 or PLPP2 or PLPP3. PMID 12411432, 12815058, 7575445.
- sphinganine + acyl-CoA pool -> CoA + dihydroceramide pool + H+ in the cytosol. MAR00750 (EC 2.3.1.24), encoded by CERS4 or CERS5 or CERS2 or CERS3 or CERS6 or CERS1. PMID 16793762, 16100120, 18165233, 1317856, 9655376.
- dihydroceramide pool + H2O <-> sphinganine + fatty acid pool in the cytosol. MAR00753 (EC 3.5.1.23), encoded by ACER3 or ASAH1 or ACER1 or ACER2 or ASAH2. PMID 12133002, 4475632, 5810070.
- dihydroceramide pool + H+ + NADPH + O2 -> ceramide pool + 2 H2O + NADP+ in the cytosol. MAR00754 (EC 1.14.-.-), encoded by DEGS1 or DEGS2. PMID 11937514, 9188692, 16137923, 9312549, 9677340, 8449895, 10880336, 10722759, 11937514, 8449895, 11937514, 10722759, 11937514, 8449895, 10880336, 10722759, 10880336.
- ceramide pool + PC-LD pool -> 1,2-diacylglycerol-LD-PC pool + SM pool in the cytosol. MAR00736 (EC 2.7.8.27), encoded by SGMS2 or SGMS1. PMID 17449912, 14685263, 19233134, 4339164, 4817756, 17982138.
- H2O + SM pool -> ceramide pool + H+ + phosphocholine in the cytosol. MAR00795 (EC 3.1.4.12), encoded by SMPD3 or SMPD2 or SMPD4 or SMPD1 or ENPP7. PMID 10823942, 12885774, 37279.
- ceramide pool + CoA + H+ -> sphingosine + acyl-CoA pool in the cytosol. MAR00758 (EC 2.3.1.24), encoded by CERS4 or CERS5 or CERS2 or CERS3 or CERS6 or CERS1. PMID 17713573, 1317856, 9655376.
- ATP + sphingosine -> ADP + H+ + sphingosine-1-phosphate in the cytosol. MAR00773 (EC 2.7.1.91), encoded by SPHK2 or DBP or SPHK1. PMID 10947957, 10751414, 10802064, 11410609, 2061324.
- H2O + sphingosine-1-phosphate -> Pi + sphingosine in the cytosol. MAR00775 (EC 3.1.3.4), encoded by PLPP1 or LPIN2 or LPIN3 or LPIN1 or PLPP2 or PLPP3. PMID 9705349.
- sphingosine-1-phosphate -> ethanolamine-phosphate + hexadecenal in the cytosol. MAR00779 (EC 4.1.2.27), encoded by SGPL1. PMID 18558101, 11018465, 2061324, 5432798.
- ethanolamine-phosphate + hexadecanal -> sphinganine-1-phosphate in the cytosol. MAR00748 (EC 4.1.2.27), encoded by SGPL1. PMID 8558101, 11018465, 2061324, 5432798.
- H+ + hexadecenal + NADPH -> hexadecanal + NADP+ in the cytosol. MAR00781 (EC 1.3.1.27), no gene assigned.
- ATP + ceramide pool -> ADP + ceramide-1P pool + H+ in the cytosol. MAR00760 (EC 2.7.1.138), encoded by CERK. PMID 11956206.
- ceramide-1P pool + H2O -> ceramide pool + Pi in the cytosol. MAR00767 (EC 3.1.3.4), encoded by PLPP1 or LPIN2 or PLPPR2 or PLPPR4 or PLPPR3 or LPIN3 or LPIN1 or PLPP2 or PLPP5 or PLPP3 or PLPP4. PMID 8403799.
- ceramide pool + UDP-glucose -> glucosylceramide pool + H+ + UDP in the cytosol. MAR00761 (EC 2.4.1.80), encoded by UGCG. PMID 10856719.
- glucosylceramide pool + H2O -> ceramide pool + glucose in the cytosol. MAR00762 (EC 3.2.1.45), encoded by GBA2 or GBA1 or GBA3. PMID 12133002, 4475632, 5810070.
- ceramide pool [extracellular] <-> ceramide pool [cytosol]. Ceramide Diffusion, no gene assigned.
- H2O + SM pool -> sphingosylphosphorylcholine + fatty acid pool in the cytosol. MAR08245, no gene assigned.
- H2O + sphingosylphosphorylcholine -> H+ + phosphocholine + sphingosine in the cytosol. MAR08246 (EC 3.1.4.12), encoded by SMPD3 or SMPD2 or SMPD4 or SMPD1 or ENPP7.
- dihydroceramide pool + NADP+ -> ceramide pool + H+ + NADPH in the cytosol. MAR08219, encoded by DEGS1 or DEGS2.
- dihydroceramide pool + FAD -> ceramide pool + FADH2 in the cytosol. MAR08220, encoded by DEGS1 or DEGS2.
- dihydroceramide pool + H+ + NADH + O2 -> ceramide pool + 2 H2O + NAD+ in the cytosol. RE2675C, no gene assigned. PMID 10722759, 10880336, 11937514, 8449895.
- CDP-choline + ceramide pool <-> CMP + H+ + SM pool in the endoplasmic reticulum. MAR00763 (EC 2.7.8.3), no gene assigned. PMID 10856719, 13610834.
- H2O + sphingosine-1-phosphate -> Pi + sphingosine in the extracellular. MAR00783 (EC 3.1.3.4), encoded by PLPP1 or PLPP2 or PLPP3. PMID 9705349.
- glucosylceramide pool + UDP-galactose -> H+ + LacCer pool + UDP in the Golgi apparatus. MAR08147 (EC 2.4.1.-), encoded by B3GNT3.
- LacCer pool + UDP-galactose -> globotriaosylceramide + H+ + UDP in the Golgi apparatus. MAR08148 (EC 2.4.1.228), encoded by A4GALT.
- globotriaosylceramide + UDP-N-acetyl-D-galactosamine -> globoside + H+ + UDP in the Golgi apparatus. MAR08149 (EC 2.4.1.79), encoded by B3GALNT1.
- globoside + UDP-galactose -> galactosylgloboside + H+ + UDP in the Golgi apparatus. MAR08150 (EC 2.4.1.-), encoded by B3GALT5.
- galactosylgloboside + UDP-N-acetylglucosamine -> glcnac-gal-globoside + H+ + UDP in the Golgi apparatus. MAR08151 (EC 2.4.1.-), encoded by B3GNT3.
- glcnac-gal-globoside + UDP-galactose -> gal-glcnac-gal-globoside + H+ + UDP in the Golgi apparatus. MAR08152 (EC 2.4.1.-), encoded by B3GNT3.
- CMP-N-acetylneuraminate + galactosylgloboside -> CMP + H+ + sialyl-galactosylgloboside in the Golgi apparatus. MAR08155 (EC 2.4.99.4), encoded by ST3GAL1 or ST3GAL4 or ST3GAL2.
- CMP-N-acetylneuraminate + sialyl-galactosylgloboside -> CMP + H+ + sialyl(1,3)-sialyl(2,6)-galactosylgloboside in the Golgi apparatus. MAR08156 (EC 2.4.99.-), encoded by ST6GALNAC2.
- CMP-N-acetylneuraminate + sialyl-galactosylgloboside -> CMP + H+ + sialyl(2,3)-sialyl(2,6)-galactosylgloboside in the Golgi apparatus. MAR08159 (EC 2.4.99.-), encoded by ST6GALNAC2.
- CMP-N-acetylneuraminate + sialyl-galactosylgloboside -> CMP + disialylgalactosylgloboside + H+ in the Golgi apparatus. MAR08162 (EC 2.4.99.8), encoded by ST8SIA1.
- galactosylgloboside + GDP-L-fucose -> fucosyl-galactosylgloboside + GDP + H+ in the Golgi apparatus. MAR08221 (EC 2.4.1.69), encoded by FUT1 or FUT2.
- globoside + N-acetylgalactosamine -> beta-GalNAc-globoside + H2O in the Golgi apparatus. MAR08194 (EC 2.4.1.-), encoded by B3GNT3.
- globoside + UDP-N-acetyl-D-galactosamine -> alpha-GalNAc-globoside + H+ + UDP in the Golgi apparatus. MAR08198 (EC 2.4.1.88), encoded by GBGT1.
- globotriaosylceramide + UDP-galactose -> galthcrm heparan sulfate + H+ + UDP in the Golgi apparatus. MAR08249 (EC 2.4.1.-), encoded by B3GNT3.
- galthcrm heparan sulfate + UDP-galactose -> galgalthcrm heparan sulfate + H+ + UDP in the Golgi apparatus. MAR08250 (EC 2.4.1.-), encoded by B3GNT3.
- galgalthcrm heparan sulfate + UDP-galactose -> galgalgalthcrm heparan sulfate + H+ + UDP in the Golgi apparatus. MAR08251 (EC 2.4.1.-), encoded by B3GNT3.
- LacCer pool + UDP-N-acetyl-D-galactosamine -> GA2 + H+ + UDP in the Golgi apparatus. MAR08165 (EC 2.4.1.92), encoded by B4GALNT1.
- GA2 + UDP-galactose -> GA1 + H+ + UDP in the Golgi apparatus. MAR08166 (EC 2.4.1.62), encoded by B3GALT4.
- CMP-N-acetylneuraminate + GA1 -> CMP + GM1b + H+ in the Golgi apparatus. MAR08167 (EC 2.4.99.4), encoded by ST3GAL1 or ST3GAL4 or ST3GAL2.
- CMP-N-acetylneuraminate + GM1b -> CMP + GD1alpha + H+ in the Golgi apparatus. MAR08168 (EC 2.4.99.-, 2.4.99.7), encoded by ST6GALNAC5 or ST6GALNAC4 or ST6GALNAC6 or ST6GALNAC3.
- CMP-N-acetylneuraminate + GD1alpha -> CMP + GT1aalpha + H+ in the Golgi apparatus. MAR08169 (EC 2.4.99.-), encoded by ST6GALNAC2.
- CMP-N-acetylneuraminate + GT1aalpha -> CMP + GQ1balpha + H+ in the Golgi apparatus. MAR08170 (EC 2.4.99.-), encoded by ST6GALNAC2.
- CMP-N-acetylneuraminate + GM1b -> CMP + GD1c + H+ in the Golgi apparatus. MAR08171 (EC 2.4.99.-), encoded by ST8SIA5. PMID 9199191.
- CMP-N-acetylneuraminate + GA2 -> CMP + GM2alpha + H+ in the Golgi apparatus. MAR08172 (EC 2.4.99.-), encoded by ST6GALNAC2.
- GM2alpha + UDP-galactose -> GM1alpha + H+ + UDP in the Golgi apparatus. MAR08173 (EC 2.4.1.-), encoded by B3GNT3.
- CMP-N-acetylneuraminate + GM1alpha -> CMP + GD1beta + H+ in the Golgi apparatus. MAR08174 (EC 2.4.99.-), encoded by ST6GALNAC2.
- CMP-N-acetylneuraminate + LacCer pool -> CMP + GM3 + H+ in the Golgi apparatus. MAR08184 (EC 2.4.99.9), encoded by ST3GAL5.
- CMP-N-acetylneuraminate + GM3 -> CMP + GD3 + H+ in the Golgi apparatus. MAR08179, encoded by ST8SIA1.
- CMP-N-acetylneuraminate + GD3 -> CMP + GT3 + H+ in the Golgi apparatus. MAR08180 (EC 2.4.99.-), encoded by ST8SIA5. PMID 9199191.
- GT3 + UDP-N-acetyl-D-galactosamine -> GT2 + H+ + UDP in the Golgi apparatus. MAR08192 (EC 2.4.1.92), encoded by B4GALNT1.
- GT2 + UDP-galactose -> GT1c + H+ + UDP in the Golgi apparatus. MAR08187 (EC 2.4.1.62), encoded by B3GALT4.
- CMP-N-acetylneuraminate + GT1c -> CMP + GQ1c + H+ in the Golgi apparatus. MAR08176 (EC 2.4.99.-), encoded by ST6GALNAC2.
- CMP-N-acetylneuraminate + GQ1c -> CMP + GP1c + H+ in the Golgi apparatus. MAR08177 (EC 2.4.99.-), encoded by ST8SIA5. PMID 1606358.
- CMP-N-acetylneuraminate + GQ1c -> CMP + GP1calpha + H+ in the Golgi apparatus. MAR08183 (EC 2.4.99.-), encoded by ST8SIA5.
- acetyl-CoA + GT3 -> 9-O-acetylated-GT3 + CoA in the Golgi apparatus. MAR08228, encoded by SLC33A1.
- GD3 + UDP-N-acetyl-D-galactosamine -> GD2 + H+ + UDP in the Golgi apparatus. MAR08191 (EC 2.4.1.92), encoded by B4GALNT1.
- GD2 + UDP-galactose -> GD1b + H+ + UDP in the Golgi apparatus. MAR08186 (EC 2.4.1.62), encoded by B3GALT4.
- CMP-N-acetylneuraminate + GD1b -> CMP + GT1b + H+ in the Golgi apparatus. MAR08189 (EC 2.4.99.4), encoded by ST3GAL1 or ST3GAL4 or ST3GAL2.
- CMP-N-acetylneuraminate + GT1b -> CMP + GQ1balpha + H+ in the Golgi apparatus. MAR08178 (EC 2.4.99.-), encoded by ST6GALNAC6.
- CMP-N-acetylneuraminate + GT1b -> CMP + GQ1b + H+ in the Golgi apparatus. MAR08181 (EC 2.4.99.-), encoded by ST8SIA5. PMID 9199191.
- acetyl-CoA + GD3 -> 9-O-acetylated-GD3 + CoA in the Golgi apparatus. MAR08226, encoded by SLC33A1.
- GM3 + UDP-N-acetyl-D-galactosamine -> GM2 + H+ + UDP in the Golgi apparatus. MAR08190 (EC 2.4.1.92), encoded by B4GALNT1.
- GM2 + UDP-galactose -> GM1 + H+ + UDP in the Golgi apparatus. MAR08185 (EC 2.4.1.62), encoded by B3GALT4.
- CMP-N-acetylneuraminate + GM1 -> CMP + GD1a + H+ in the Golgi apparatus. MAR08188 (EC 2.4.99.4), encoded by ST3GAL1 or ST3GAL4 or ST3GAL2.
- CMP-N-acetylneuraminate + GD1a -> CMP + GT1aalpha + H+ in the Golgi apparatus. MAR08175 (EC 2.4.99.-), encoded by ST6GALNAC6.
- CMP-N-acetylneuraminate + GD1a -> CMP + GT1a + H+ in the Golgi apparatus. MAR08182 (EC 2.4.99.-), encoded by ST8SIA5. PMID 9199191.
- beta-GalNAc-globoside + H+ + UDP -> globoside + UDP-N-acetyl-D-galactosamine in the lysosome. MAR08197, no gene assigned.
- alpha-GalNAc-globoside + H+ + UDP -> globoside + UDP-N-acetyl-D-galactosamine in the lysosome. MAR08201 (EC 3.2.1.49), encoded by NAGA.
- H2O + LacCer pool -> galactose + glucosylceramide pool in the lysosome. MAR00786 (EC 3.2.1.23), encoded by LCT and GLB1L and GLB1 and TMPPE.
- D-galactosyl-N-acylsphingosine + PAPS -> H+ + PAP + sulfatide galactocerebroside in the Golgi apparatus. MAR08206 (EC 2.8.2.11), encoded by GAL3ST1.
- H2O + sulfatide galactocerebroside -> D-galactosyl-N-acylsphingosine + H+ + sulfate in the lysosome. MAR08209, encoded by ARSA.
- D-galactosyl-N-acylsphingosine + H2O -> ceramide pool + galactose in the lysosome. MAR08210 (EC 3.2.1.46), encoded by GALC.
- ceramide pool + H2O -> sphingosine + fatty acid pool in the lysosome. MAR08211, encoded by ASAH1.
- digalactosylceramide + PAPS -> digalactosylceramidesulfate + H+ + PAP in the Golgi apparatus. MAR08212 (EC 2.8.2.11), encoded by GAL3ST1.
- digalactosylceramide + H2O -> D-galactosyl-N-acylsphingosine + galactose in the lysosome. MAR08217 (EC 3.2.1.22), encoded by GLA.
- acetyl-CoA + GD3 -> 9-O-acetylated-GD3 + CoA in the cytosol. MAR08224, encoded by SLC33A1.
- acetyl-CoA + GT3 -> 9-O-acetylated-GT3 + CoA in the cytosol. MAR08227, encoded by SLC33A1.
- H2O + sphinganine-1-phosphate -> Pi + sphinganine in the endoplasmic reticulum. MAR08233 (EC 3.1.3.-), encoded by SGPP1.
- H2O + sphingosine-1-phosphate -> Pi + sphingosine in the endoplasmic reticulum. MAR08235 (EC 3.1.3.-), encoded by SGPP1.
- H2O + sphingosine-1-phosphate -> ethanolamine-phosphate + H+ + palmitate in the endoplasmic reticulum. MAR08238 (EC 4.1.2.27), encoded by SGPL1.
- ceramide pool + UDP-glucose -> glucosylceramide pool + H+ + UDP in the endoplasmic reticulum. MAR08248 (EC 2.4.1.80), encoded by UGCG.
- glucosylceramide pool + UDP-galactose -> H+ + LacCer pool + UDP in the endoplasmic reticulum. MAR00765 (EC 2.4.1.-), encoded by GLT8D1 or B4GALT7 or PIGV or PIGB or POMGNT1 or B4GALT1 or UGGT2 or GALNTL5 or GALNT7 or B4GALT2 or A4GNT or B4GALT6 or PIGZ or GLT8D2 or B4GALT4 or GCNT7 or STT3A or UGGT1 or B4GALNT3 or PIGM or OGT or GBGT1 or B3GNT7 or B4GALT5 or B4GALT3 or B3GALT2 or B3GALNT2 or POGLUT1 or STT3B or B4GALNT2 or MGAT5B or B3GNT2 or B3GALT1 or FUT9 or POFUT3 or QTGAL or B3GNT4 or B3GNT5 or B3GNT8 or B3GNT3 or FUT7 or B4GALNT4 or B3GALT5 or B3GLCT or ALG1L1P or FUT4 or POFUT4 or B3GNT6 or GLT6D1 or MGAT4D or B3GNT9 or ALG1L2. PMID 10856719.
- UDP-N-acetyl-D-galactosamine + Galactosyl Glucosyl Ceramide -> GA2 + H+ + UDP in the Golgi apparatus. Beta-1, 4 N-Acetylgalactosaminyltransferase (EC 2.4.1.92), encoded by B4GALNT1. PMID 1601877, 8702839.
- H2O + Ganglioside Gm1 -> galactose + GM2 in the lysosome. Beta-Galactosidase, Lysosomal, encoded by CTSA or GALNS or GLB1 or GM2A or PSAP or NEU1.
- GM2 + H2O -> GM3 + N-acetylgalactosamine in the lysosome. Hexosaminidase A, Lysosomal, encoded by HEXB and GM2A and HEXA.
- GM3 + H2O -> N-acetylneuraminate + Galactosyl Glucosyl Ceramide in the lysosome. Sialidase, Lysosomal (Neu1), encoded by CTSA and GALNS and GLB1 and NEU1.
- H2O + GA1 -> galactose + GA2 in the lysosome. Beta-Galactosidase, Lysosomal, encoded by CTSA or GALNS or GLB1 or GM2A or PSAP or NEU1.
- H2O + GA2 -> N-acetylgalactosamine + Galactosyl Glucosyl Ceramide in the lysosome. Hexosaminidase A;Lysosomal Or Hexosaminidase B;Lysosomal, encoded by (HEXB and GM2A and HEXA) or (HEXB and GM2A).
- H2O + GD1b -> galactose + GD2 in the lysosome. Beta-Galactosidase, Lysosomal, encoded by GLB1.
- H2O + GD2 -> N-acetylgalactosamine + GD3 in the lysosome. Hexosaminidase A, Lysosomal, encoded by HEXB and HEXA.
- globotriaosylceramide + H2O -> galactose + Galactosyl Glucosyl Ceramide in the lysosome. Alpha-Galactosidase, Lysosomal, encoded by GLA and PSAP.
- GD1a + H2O -> N-acetylneuraminate + Ganglioside Gm1 in the cytosol. Sialidase, Cytosol (Neu2), encoded by NEU2.
- H2O + Ganglioside Gm1 -> GA1 + N-acetylneuraminate in the cytosol. Sialidase, Cytosol (Neu2), encoded by NEU2.
- GD1b + H2O -> N-acetylneuraminate + Ganglioside Gm1 in the cytosol. Sialidase, Cytosol (Neu2), encoded by NEU2.
- GD1c + H2O -> N-acetylneuraminate + GM1b in the extracellular. Sialidase, Plasma Membrane (Neu3), no gene assigned.
- H2O + GM1b -> N-acetylneuraminate + GA1 in the extracellular. Sialidase, Plasma Membrane (Neu3), encoded by NEU3.
- H2O + GD1a -> N-acetylneuraminate + Ganglioside Gm1 in the extracellular. Sialidase, Plasma Membrane (Neu3), encoded by NEU3.
- GQ1b + H2O -> N-acetylneuraminate + GT1b in the extracellular. Sialidase, Plasma Membrane (Neu3), encoded by NEU3.
- H2O + GT1b -> N-acetylneuraminate + GD1b in the extracellular. Sialidase, Plasma Membrane (Neu3), encoded by NEU3.
- H2O + GD1b -> N-acetylneuraminate + Ganglioside Gm1 in the extracellular. Sialidase, Plasma Membrane (Neu3), encoded by NEU3.
- H2O + GD2 -> GM2 + N-acetylneuraminate in the extracellular. Sialidase, Plasma Membrane (Neu3), encoded by NEU3.
- H2O + GM2 -> N-acetylgalactosamine + GM3 in the extracellular. Hexosaminidase A, Plasma Membrane, encoded by HEXB and GM2A and HEXA.
- H2O + GM3 -> N-acetylneuraminate + Galactosyl Glucosyl Ceramide in the extracellular. Sialidase, Plasma Membrane (Neu3), encoded by NEU3.
- H2O + Galactosyl Glucosyl Ceramide -> galactose + glucosylceramide pool in the extracellular. Beta-Galactosidase, Plasma Membrane, encoded by GLB1.
- galactose + glucosylceramide pool -> H2O + LacCer pool in the extracellular. MAR00766 (EC 3.2.1.23), encoded by LCT or GLB1L or GLB1. PMID 12133002, 4475632, 5810070.
- glucosylceramide pool + H2O -> glucose + ceramide pool in the extracellular. Beta-Glucosidase, Plasma Membrane (Gba2), encoded by GBA2.
- PC-LD pool + ceramide pool -> SM pool + 1,2-diacylglycerol-LD-PC pool in the extracellular. Sphingomyelin Synthase 2, encoded by SGMS2.
- GM3 + CMP-N-acetylneuraminate -> CMP + H+ + GD3 in the extracellular. Alpha-N-Acetylneuraminate Alpha-2, 8-Sialyltransferase, encoded by ST8SIA4.
- H2O + GD3 -> N-acetylneuraminate + GM3 in the extracellular. Sialidase, Plasma Membrane (Neu3), encoded by NEU3.
- ceramide pool + PC-LD pool -> SM pool + 1,2-diacylglycerol-LD-PC pool in the Golgi apparatus. MAR00735 (EC 2.7.8.27), encoded by SGMS2 or SGMS1. PMID 17449912, 14976195, 14685263, 4339164, 4817756.
- H2O + SM pool -> ceramide pool + H+ + phosphocholine in the Golgi apparatus. MAR08242 (EC 3.1.4.12), encoded by SMPD3.
- ceramide pool + PC-LD pool -> SM pool + 1,2-diacylglycerol-LD-PC pool in the nucleus. Sphingomyelin Synthase, no gene assigned.
- H2O + SM pool -> H+ + ceramide pool + phosphocholine in the nucleus. Neutral Sphingomyelinase, encoded by SMPD3.

Genes: SGMS2, SGMS1, SPTLC1, SPTLC2, SPTLC3, KDSR, SPHK2, DBP, SPHK1, PLPP1, LPIN2, LPIN3, LPIN1, PLPP2, PLPP3, SGPL1, CERS4, CERS5, CERS2, CERS3, CERS6, CERS1, ACER3, ASAH1, ACER1, ACER2, ASAH2, DEGS1, DEGS2, CERK, UGCG, GBA2, GBA1, GBA3, GLT8D1, B4GALT7, PIGV, PIGB, POMGNT1, B4GALT1, UGGT2, GALNTL5, GALNT7, B4GALT2, A4GNT, B4GALT6, PIGZ, GLT8D2, B4GALT4, GCNT7, STT3A, UGGT1, B4GALNT3, PIGM, OGT, GBGT1, B3GNT7, B4GALT5, B4GALT3, B3GALT2, B3GALNT2, POGLUT1, STT3B, B4GALNT2, MGAT5B, B3GNT2, B3GALT1, FUT9, POFUT3, QTGAL, B3GNT4, B3GNT5, B3GNT8, B3GNT3, FUT7, B4GALNT4, B3GALT5, B3GLCT, ALG1L1P, FUT4, POFUT4, B3GNT6, GLT6D1, MGAT4D, B3GNT9, ALG1L2, LCT, GLB1L, GLB1, PLPPR2, PLPPR4, PLPPR3, PLPP5, PLPP4, SMPD3, SMPD2, SMPD4, SMPD1, ENPP7, A4GALT, B3GALNT1, ST3GAL1, ST3GAL4, ST3GAL2, ST6GALNAC2, ST8SIA1, B4GALNT1, B3GALT4, ST6GALNAC5, ST6GALNAC4, ST6GALNAC6, ST6GALNAC3, ST8SIA5, ST3GAL5, NAGA, TMPPE, GAL3ST1, ARSA, GALC, GLA, FUT1, FUT2, SLC33A1, SGPP1, CTSA, GALNS, GM2A, PSAP, NEU1, HEXB, HEXA, NEU2, NEU3, ST8SIA4